rm_A_aegypti (natJimenez/eukaryo_methods): Phenylalanine metabolism
Organism: an organism or community that the file does not name
6 reactions and 8 genes.
The model file names no subsystems; reactions are grouped by the subsystem or pathway that their identifiers have in BiGG, VMH, KEGG or MetaCyc, so a group may be only a fragment of its pathway.

1. phenylalanine transaminase;glutamate:phenylalanine aminotransferase;L-phenylalanine:2-oxoglutarate aminotransferase;L-phenylalanine aminotransferase;L-phenylalanine transaminase;glutamate:phenylpyruvate aminotransferase, EC 2.6.1.1, 2.6.1.57, 2.6.1.27
   2-oxoglutarate + L-phenylalanine ⇌ L-glutamate + 3-phenyl-2-oxopropanoate  (system)
   Genes: XP_001655159.1

2. phenylpyruvate dioxygenase, EC 1.13.11.27
   oxygen + 3-phenyl-2-oxopropanoate → CO2 + (2-hydroxyphenyl)acetate  (system)
   Genes: XP_001649088.2
   Evidence: PMID 873932, 4627454

3. cinnamate dioxygenase, EC 1.14.12.19
   cinnamate + NADH + oxygen + H+ → (2E)-3-(5,6-dihydroxycyclohexa-1,3-dien-1-yl)prop-2-enoate + NAD+  (system)
   Genes: XP_001661452.2 or XP_011493587.2 or XP_021711420.1

4. phenylacetaldehyde dehydrogenase, EC 1.2.1.39
   NAD+ + phenylacetaldehyde + H2O ⇌ NADH + phenylacetate + 2 H+  (system)
   Genes: XP_001653648.2 or XP_001660495.2

5. 3-phenylpropionate dioxygenase, EC 1.14.12.19
   3-phenylpropanoate + NADH + oxygen + H+ → 3-(5,6-dihydroxycyclohexa-1,3-dien-1-yl)propanoate + NAD+  (system)
   Genes: XP_001661452.2 or XP_011493587.2 or XP_021711420.1

6. phenylalanine decarboxylase;aromatic amino acid decarboxylase;L-phenylalanine decarboxylase, EC 4.1.1.53
   L-phenylalanine + H+ → CO2 + 2-phenylethylamine  (system)
   Genes: XP_001661057.2